AGORA2 Haemophilus parahaemolyticus G321: Purine synthesis
Organism: Haemophilus parahaemolyticus G321
12 reactions and 12 genes.
Reactions are grouped by the subsystem they have in other AGORA2 strains.

1. adenylsuccinate lyase (ADSL1r), EC 4.3.2.2
   N6-(1,2-Dicarboxyethyl)-AMP <-> AMP + Fumarate  (cytoplasm)
   Genes: BN1185_RS06230 or BN1185_RS07435

2. adenylosuccinate lyase (ADSL2r), EC 4.3.2.2
   (S)-2-[5-Amino-1-(5-phospho-D-ribosyl)imidazole-4-carboxamido]succinate <-> 5-Amino-1-(5-Phospho-D-ribosyl)imidazole-4-carboxamide + Fumarate  (cytoplasm)
   Genes: BN1185_RS07435 or BN1185_RS06230

3. Phosphoribosylaminoimidazolecarboxamide Formyltransferase (AICART), EC 2.1.2.3
   10-Formyltetrahydrofolate + 5-Amino-1-(5-Phospho-D-ribosyl)imidazole-4-carboxamide <-> 5-Formamido-1-(5-phospho-D-ribosyl)imidazole-4-carboxamide + 5,6,7,8-Tetrahydrofolate  (cytoplasm)
   Genes: BN1185_RS01355 and BN1185_RS01355

4. IMP Cyclohydrolase (IMPC), EC 2.1.2.3, 3.5.4.10
   H2O + IMP <-> 5-Formamido-1-(5-phospho-D-ribosyl)imidazole-4-carboxamide  (cytoplasm)
   Genes: BN1185_RS01355 and BN1185_RS01355

5. Glutamine Phosphoribosyldiphosphate Amidotransferase (GLUPRT), EC 2.4.2.14
   L-glutamine + H2O + 5-Phospho-alpha-D-ribose 1-diphosphate -> L-glutamate + Diphosphate + 5-Phospho-beta-D-ribosylamine  (cytoplasm)
   Genes: BN1185_RS04425

6. phosphoribosylglycinamide synthetase (PRAGS), EC 6.3.4.13
   ATP + Glycine + 5-Phospho-beta-D-ribosylamine -> ADP + N1-(5-Phospho-D-ribosyl)glycinamide + H+ + phosphate  (cytoplasm)
   Genes: BN1185_RS07745

7. phosphoribosylglycinamide formyltransferase, irreversible (GARFTi), EC 2.1.2.2
   10-Formyltetrahydrofolate + N1-(5-Phospho-D-ribosyl)glycinamide -> N2-Formyl-N1-(5-phospho-D-ribosyl)glycinamide + H+ + 5,6,7,8-Tetrahydrofolate  (cytoplasm)
   Genes: BN1185_RS02905

8. Phosphoribosylformylglycinamidine Synthase (PRFGS), EC 6.3.5.3
   ATP + N2-Formyl-N1-(5-phospho-D-ribosyl)glycinamide + L-glutamine + H2O -> ADP + 2-(Formamido)-N1-(5-phospho-D-ribosyl)acetamidine + L-glutamate + H+ + phosphate  (cytoplasm)
   Genes: unknown gene and BN1185_RS09540 and BN1185_RS09540

9. phosphoribosylaminoimidazole synthase (PRAIS), EC 6.3.3.1
   ATP + 2-(Formamido)-N1-(5-phospho-D-ribosyl)acetamidine -> ADP + 5-amino-1-(5-phospho-D-ribosyl)imidazole + 2 H+ + phosphate  (cytoplasm)
   Genes: BN1185_RS02910

10. Phosphoribosylaminoimidazole carboxylase (AIRC4), EC 4.1.1.21
   5-amino-1-(5-phospho-D-ribosyl)imidazole + ATP + Bicarbonate -> 5-amino-1-(5-phospho-D-ribosyl)imidazole-4-carboxylate + ADP + H+ + phosphate  (cytoplasm)
   Genes: BN1185_RS00785 and BN1185_RS00795

11. phosphoribosylaminoimidazolesuccinocarboxamide synthase (PRASCSi), EC 6.3.2.6
   5-amino-1-(5-phospho-D-ribosyl)imidazole-4-carboxylate + L-aspartate + ATP -> (S)-2-[5-Amino-1-(5-phospho-D-ribosyl)imidazole-4-carboxamido]succinate + ADP + H+ + phosphate  (cytoplasm)
   Genes: BN1185_RS07865

12. GAR transformylase-T (GART), EC 2.1.2.-
   ATP + Formate + N1-(5-Phospho-D-ribosyl)glycinamide -> ADP + N2-Formyl-N1-(5-phospho-D-ribosyl)glycinamide + H+ + phosphate  (cytoplasm)
   Genes: BN1185_RS06225